Streptomycin biosynthesis in Proteus mirabilis HI4320
Subsystem of Proteus_mirabilis_HI4320_SEED_model (emmamglass/reconstructor), a genome-scale metabolic model of Proteus mirabilis HI4320. It holds 5 reactions and 3 genes.
The model file names no subsystems; reactions are grouped by the subsystem or pathway that their identifiers have in BiGG, VMH, KEGG or MetaCyc, so a group may be only a fragment of its pathway.

- Glucose-1-phosphate + TTP <-> PPi + dTDPglucose in the cytosol_0. dTTP:alpha-D-glucose-1-phosphate thymidylyltransferase (EC 2.7.7.24), encoded by fig|529507.6.peg.3248.
- dTDPglucose -> H2O + dTDP-4-oxo-6-deoxy-D-glucose in the cytosol_0. dTDPglucose 4,6-hydro-lyase (EC 4.2.1.46), encoded by fig|529507.6.peg.3247.
- dTDP-4-oxo-6-deoxy-D-glucose -> dTDP-4-oxo-L-rhamnose in the cytosol_0. dTDP-4-dehydro-6-deoxy-D-glucose 3,5-epimerase (EC 5.1.3.13), encoded by unknown gene.
- H+ + NADPH + dTDP-4-oxo-L-rhamnose -> dTDP-rhamnose + NADP in the cytosol_0. dTDP-6-deoxy-L-mannose:NADP+ 4-oxidoreductase (EC 1.1.1.133), encoded by unknown gene.
- H2O + Inositol 3-phosphate -> Phosphate + L-Inositol in the cytosol_0. 1D myo Inositol 3 phosphate phosphohydrolase (EC 3.1.3.25), encoded by fig|529507.6.peg.1815.